Lactobacillus paracasei subsp. paracasei DSM 5622 (Tjmoutinho/Lactobacillus): Fructose and mannose metabolism
Organism: Lacticaseibacillus paracasei subsp. paracasei ATCC 25302 = DSM 5622 = JCM 8130
6 reactions and 8 genes.
The model file names no subsystems; reactions are grouped by the subsystem or pathway that their identifiers have in BiGG, VMH, KEGG or MetaCyc, so a group may be only a fragment of its pathway.

reaction | equation | compartment | EC | gene rule | PMID
rxn02262_c: ATP:6-deoxy-L-galactose 1-phosphotransferase | ATP + L-Fucose ⇌ ADP + H+ + L-Fucose 1-phosphate | cytosol | 2.7.1.52 | 1423829_._3_._peg_._1902 | -
rxn00627_c: ATP:D-fructose 1-phosphotransferase | ATP + D-Fructose ⇌ ADP + H+ + D-fructose-1-phosphate | cytosol | 2.7.1.3 | 1423829_._3_._peg_._736 | -
rxn01492_c: ATP:D-fructose-1-phosphate 6-phosphotransferase | ATP + D-fructose-1-phosphate ⇌ ADP + H+ + D-fructose-1,6-bisphosphate | cytosol | 2.7.1.56 | ((1423829_._3_._peg_._1106 or 1423829_._3_._peg_._596) and 1423829_._3_._peg_._1902) or 1423829_._3_._peg_._608 | -
rxn01870_c: D-Fructose 1-phosphate D-glyceraldehyde-3-phosphate-lyase | D-fructose-1-phosphate ⇌ Glycerone-phosphate + D-Glyceraldehyde | cytosol | 4.1.2.13 | 1423829_._3_._peg_._439 | -
rxn01621_c: L-Rhamnulose-1-phosphate lactaldehyde-lyase | L-Rhamnulose 1-phosphate ⇌ Glycerone-phosphate + L-Lactaldehyde | cytosol | 4.1.2.19 | 1423829_._3_._peg_._685 | -
rxn01329_c: D-Mannose 6-phosphate 1,6-phosphomutase | D-mannose-6-phosphate ⇌ D-Mannose1-phosphate | cytosol | 5.4.2.8 | 1423829_._3_._peg_._1572 | -

Genes: 1423829_._3_._peg_._1106, 1423829_._3_._peg_._596, 1423829_._3_._peg_._1902, 1423829_._3_._peg_._608, 1423829_._3_._peg_._736, 1423829_._3_._peg_._439, 1423829_._3_._peg_._685, 1423829_._3_._peg_._1572